One subsystem of Lactobacillus uvarum DSM 19971 (Tjmoutinho/Lactobacillus), a genome-scale metabolic model of Liquorilactobacillus uvarum DSM 19971: 8 reactions and 6 genes.
The model file names no subsystems; reactions are grouped by the subsystem or pathway that their identifiers have in BiGG, VMH, KEGG or MetaCyc, so a group may be only a fragment of its pathway.

1. (S)-malate hydro-lyase (fumarate-forming), EC 4.2.1.2
   L-Malate ⇌ H2O + Fumarate  (cytosol)
   Genes: 1423812_._3_._peg_._350

2. Isocitrate:NADP+ oxidoreductase (decarboxylating), EC 1.1.1.42
   NADP + Isocitrate ⇌ NADPH + H+ + Oxalosuccinate  (cytosol)
   Genes: 1423812_._3_._peg_._2038

3. oxalosuccinate carboxy-lyase (2-oxoglutarate-forming), EC 1.1.1.42, 4.1.1.-
   H+ + Oxalosuccinate → CO2 + 2-Oxoglutarate  (cytosol)
   Genes: 1423812_._3_._peg_._2038

4. 2-Oxoglutarate:Thiamin diphosphate 2-oxidoreductase(decarboxylating, EC 1.2.4.2
   2-Oxoglutarate + TPP + H+ → CO2 + 3-Carboxy-1-hydroxypropyl-ThPP  (cytosol)
   Genes: 1423812_._3_._peg_._2387

5. 3-Carboxy-1-hydroxypropyl-ThPP:lipoamde, EC 1.2.4.2
   Lipoamide + 3-Carboxy-1-hydroxypropyl-ThPP ⇌ TPP + S-Succinyldihydrolipoamide  (cytosol)
   Genes: 1423812_._3_._peg_._2387

6. isocitrate hydro-lyase (cis-aconitate-forming), EC 4.2.1.3
   Isocitrate ⇌ H2O + cis-Aconitate  (cytosol)
   Genes: 1423812_._3_._peg_._2040

7. citrate hydro-lyase (cis-aconitate-forming), EC 4.2.1.3, 4.2.1.4
   Citrate ⇌ H2O + cis-Aconitate  (cytosol)
   Genes: 1423812_._3_._peg_._2040

8. acetyl-CoA:oxaloacetate C-acetyltransferase (thioester-hydrolysing), EC 2.3.3.1, 2.3.3.16, 2.3.3.3
   H2O + Acetyl-CoA + Oxaloacetate → CoA + H+ + Citrate  (cytosol)
   Genes: 1423812_._3_._peg_._2039 or 1423812_._3_._peg_._2700

Genes: 1423812_._3_._peg_._2038, 1423812_._3_._peg_._2387, 1423812_._3_._peg_._350, 1423812_._3_._peg_._2040, 1423812_._3_._peg_._2039, 1423812_._3_._peg_._2700

Subsystem: Citrate cycle (TCA cycle)